Pseudomonas_aeruginosa_W70332_SEED_model (liaochen1988/Source_code_for_Pseudomonas_Metabolomics_Paper): Naphthalene degradation
Organism: Pseudomonas aeruginosa
7 reactions and 8 genes.
The model file names no subsystems; reactions are grouped by the subsystem or pathway that their identifiers have in BiGG, VMH, KEGG or MetaCyc, so a group may be only a fragment of its pathway.

1. rxn04723, EC 1.2.1.-
   H2O + NAD + 3-Methylsalicylaldehyde <=> NADH + 2 H+ + 3-Methylsalicylate  (cytosol_0)
   Genes: fig|287.6630.peg.1896

2. 2 naphthylmethanol NAD oxidoreductase, EC 1.1.1.1
   NAD + (2-Naphthyl)methanol <=> NADH + H+ + 2-Naphthaldehyde  (cytosol_0)
   Genes: fig|287.6630.peg.5945 or fig|287.6630.peg.3082 or fig|287.6630.peg.3468 or fig|287.6630.peg.3341 or fig|287.6630.peg.3083 or fig|287.6630.peg.6193 or fig|287.6630.peg.4371

3. rxn04737, EC 1.2.1.-
   H2O + NAD + 2-Naphthaldehyde <=> NADH + 2 H+ + 2-Naphthoic acid  (cytosol_0)
   Genes: fig|287.6630.peg.1896

4. salicylaldehyde:NAD+ oxidoreductase, EC 1.2.1.-, 1.2.1.65
   H2O + NAD + Salicylaldehyde <=> NADH + 2 H+ + SALC  (cytosol_0)
   Genes: fig|287.6630.peg.1896

5. 1 hydroxymethylnaphthalene NAD oxidoreductase, EC 1.1.1.1
   NAD + 1-Naphthalenemethanol <=> NADH + H+ + 1-Naphthaldehyde  (cytosol_0)
   Genes: fig|287.6630.peg.3341 or fig|287.6630.peg.3083 or fig|287.6630.peg.6193 or fig|287.6630.peg.4371 or fig|287.6630.peg.5945 or fig|287.6630.peg.3082 or fig|287.6630.peg.3468

6. rxn04727, EC 1.2.1.-
   H2O + NAD + 1-Naphthaldehyde <=> NADH + 2 H+ + 1-Naphthoic acid  (cytosol_0)
   Genes: fig|287.6630.peg.1896

7. rxn04744, EC 1.2.1.-
   H2O + NAD + 4-Hydroxymethylsalicylaldehyde <=> NADH + 2 H+ + 4-Hydroxymethylsalicylate  (cytosol_0)
   Genes: fig|287.6630.peg.1896